One subsystem of ecModel_batch (Yeast-Species-GEMs, ec_yHMPu5000034710_Kluyveromyces_dobzhanskii_GEM), a genome-scale metabolic model of an organism that the file does not name: 907 reactions and 39 genes (part 3 of 8).

reaction | equation | compartment | EC | gene rule | PMID
PS decarboxylase (1-18:0, 2-16:1), vacuolar membrane (No1) | H+ [vacuolar membrane] + phosphatidyl-L-serine (1-18:0, 2-16:1) [vacuolar membrane] + 0.0052083 prot_A0A0A8LAY8 [cytoplasm] => carbon dioxide [vacuolar membrane] + phosphatidylethanolamine (1-18:0, 2-16:1) [vacuolar membrane] | several | - | PSD2 [A0A0A8LAY8_9SACH] | -
PS decarboxylase (1-18:1, 2-16:1), vacuolar membrane (No1) | H+ [vacuolar membrane] + phosphatidyl-L-serine (1-18:1, 2-16:1) [vacuolar membrane] + 0.0052083 prot_A0A0A8LAY8 [cytoplasm] => carbon dioxide [vacuolar membrane] + phosphatidylethanolamine (1-18:1, 2-16:1) [vacuolar membrane] | several | - | PSD2 [A0A0A8LAY8_9SACH] | -
PS decarboxylase (1-16:0, 2-18:1), vacuolar membrane (No1) | H+ [vacuolar membrane] + phosphatidyl-L-serine (1-16:0, 2-18:1) [vacuolar membrane] + 0.0052083 prot_A0A0A8LAY8 [cytoplasm] => carbon dioxide [vacuolar membrane] + phosphatidylethanolamine (1-16:0, 2-18:1) [vacuolar membrane] | several | - | PSD2 [A0A0A8LAY8_9SACH] | -
PS decarboxylase (1-16:1, 2-18:1), vacuolar membrane (No1) | H+ [vacuolar membrane] + phosphatidyl-L-serine (1-16:1, 2-18:1) [vacuolar membrane] + 0.0052083 prot_A0A0A8LAY8 [cytoplasm] => carbon dioxide [vacuolar membrane] + phosphatidylethanolamine (1-16:1, 2-18:1) [vacuolar membrane] | several | - | PSD2 [A0A0A8LAY8_9SACH] | -
PS decarboxylase (1-18:0, 2-18:1), vacuolar membrane (No1) | H+ [vacuolar membrane] + phosphatidyl-L-serine (1-18:0, 2-18:1) [vacuolar membrane] + 0.0052083 prot_A0A0A8LAY8 [cytoplasm] => carbon dioxide [vacuolar membrane] + phosphatidylethanolamine (1-18:0, 2-18:1) [vacuolar membrane] | several | - | PSD2 [A0A0A8LAY8_9SACH] | -
PS decarboxylase (1-18:1, 2-18:1), vacuolar membrane (No1) | H+ [vacuolar membrane] + phosphatidyl-L-serine (1-18:1, 2-18:1) [vacuolar membrane] + 0.0052083 prot_A0A0A8LAY8 [cytoplasm] => carbon dioxide [vacuolar membrane] + phosphatidylethanolamine (1-18:1, 2-18:1) [vacuolar membrane] | several | - | PSD2 [A0A0A8LAY8_9SACH] | -
PE phospholipase B (1-16:0, 2-16:1), cell envelope (No1) | H2O [cell envelope] + phosphatidylethanolamine (1-16:0, 2-16:1) [cell envelope] + 1.4065e-07 prot_A0A0A8L1Q5 [cytoplasm] => H+ [cell envelope] + palmitoleate [cell envelope] + 1-acylglycerophosphoethanolamine (16:0) [cell envelope] | several | - | PLB2 [A0A0A8L1Q5_9SACH] | -
LPE phospholipase B (16:0), cell envelope (No1) | H2O [cell envelope] + 1-acylglycerophosphoethanolamine (16:0) [cell envelope] + 1.4065e-07 prot_A0A0A8L1Q5 [cytoplasm] => H+ [cell envelope] + palmitate [cell envelope] + sn-glycero-3-phosphoethanolamine [cell envelope] | several | - | PLB2 [A0A0A8L1Q5_9SACH] | -
PE phospholipase B (1-16:1, 2-16:1), cell envelope (No1) | H2O [cell envelope] + phosphatidylethanolamine (1-16:1, 2-16:1) [cell envelope] + 1.4065e-07 prot_A0A0A8L1Q5 [cytoplasm] => H+ [cell envelope] + palmitoleate [cell envelope] + 1-acylglycerophosphoethanolamine (16:1) [cell envelope] | several | - | PLB2 [A0A0A8L1Q5_9SACH] | -
LPE phospholipase B (16:1), cell envelope (No1) | H2O [cell envelope] + 1-acylglycerophosphoethanolamine (16:1) [cell envelope] + 1.4065e-07 prot_A0A0A8L1Q5 [cytoplasm] => H+ [cell envelope] + palmitoleate [cell envelope] + sn-glycero-3-phosphoethanolamine [cell envelope] | several | - | PLB2 [A0A0A8L1Q5_9SACH] | -
PE phospholipase B (1-18:0, 2-16:1), cell envelope (No1) | H2O [cell envelope] + phosphatidylethanolamine (1-18:0, 2-16:1) [cell envelope] + 1.4065e-07 prot_A0A0A8L1Q5 [cytoplasm] => H+ [cell envelope] + palmitoleate [cell envelope] + 1-acylglycerophosphoethanolamine (18:0) [cell envelope] | several | - | PLB2 [A0A0A8L1Q5_9SACH] | -
LPE phospholipase B (18:0), cell envelope (No1) | H2O [cell envelope] + 1-acylglycerophosphoethanolamine (18:0) [cell envelope] + 1.4065e-07 prot_A0A0A8L1Q5 [cytoplasm] => H+ [cell envelope] + stearate [cell envelope] + sn-glycero-3-phosphoethanolamine [cell envelope] | several | - | PLB2 [A0A0A8L1Q5_9SACH] | -
PE phospholipase B (1-18:1, 2-16:1), cell envelope (No1) | H2O [cell envelope] + phosphatidylethanolamine (1-18:1, 2-16:1) [cell envelope] + 1.4065e-07 prot_A0A0A8L1Q5 [cytoplasm] => H+ [cell envelope] + palmitoleate [cell envelope] + 1-acylglycerophosphoethanolamine (18:1) [cell envelope] | several | - | PLB2 [A0A0A8L1Q5_9SACH] | -
LPE phospholipase B (18:1), cell envelope (No1) | H2O [cell envelope] + 1-acylglycerophosphoethanolamine (18:1) [cell envelope] + 1.4065e-07 prot_A0A0A8L1Q5 [cytoplasm] => H+ [cell envelope] + oleate [cell envelope] + sn-glycero-3-phosphoethanolamine [cell envelope] | several | - | PLB2 [A0A0A8L1Q5_9SACH] | -
PE phospholipase B (1-16:0, 2-18:1), cell envelope (No1) | H2O [cell envelope] + phosphatidylethanolamine (1-16:0, 2-18:1) [cell envelope] + 1.4065e-07 prot_A0A0A8L1Q5 [cytoplasm] => H+ [cell envelope] + oleate [cell envelope] + 1-acylglycerophosphoethanolamine (16:0) [cell envelope] | several | - | PLB2 [A0A0A8L1Q5_9SACH] | -
PE phospholipase B (1-16:1, 2-18:1), cell envelope (No1) | H2O [cell envelope] + phosphatidylethanolamine (1-16:1, 2-18:1) [cell envelope] + 1.4065e-07 prot_A0A0A8L1Q5 [cytoplasm] => H+ [cell envelope] + oleate [cell envelope] + 1-acylglycerophosphoethanolamine (16:1) [cell envelope] | several | - | PLB2 [A0A0A8L1Q5_9SACH] | -
PE phospholipase B (1-18:0, 2-18:1), cell envelope (No1) | H2O [cell envelope] + phosphatidylethanolamine (1-18:0, 2-18:1) [cell envelope] + 1.4065e-07 prot_A0A0A8L1Q5 [cytoplasm] => H+ [cell envelope] + oleate [cell envelope] + 1-acylglycerophosphoethanolamine (18:0) [cell envelope] | several | - | PLB2 [A0A0A8L1Q5_9SACH] | -
PE phospholipase B (1-18:1, 2-18:1), cell envelope (No1) | H2O [cell envelope] + phosphatidylethanolamine (1-18:1, 2-18:1) [cell envelope] + 1.4065e-07 prot_A0A0A8L1Q5 [cytoplasm] => H+ [cell envelope] + oleate [cell envelope] + 1-acylglycerophosphoethanolamine (18:1) [cell envelope] | several | - | PLB2 [A0A0A8L1Q5_9SACH] | -
PS phospholipase B (1-16:0, 2-16:1), cell envelope (No1) | H2O [cell envelope] + phosphatidyl-L-serine (1-16:0, 2-16:1) [cell envelope] + 1.4065e-07 prot_A0A0A8L1Q5 [cytoplasm] => H+ [cell envelope] + palmitoleate [cell envelope] + 1-acylglycerophosphoserine (16:0) [cell envelope] | several | - | PLB2 [A0A0A8L1Q5_9SACH] | -
LPS phospholipase B (16:0), cell envelope (No1) | H2O [cell envelope] + 1-acylglycerophosphoserine (16:0) [cell envelope] + 1.4065e-07 prot_A0A0A8L1Q5 [cytoplasm] => H+ [cell envelope] + palmitate [cell envelope] + sn-glycero-3-phosphoserine [cell envelope] | several | - | PLB2 [A0A0A8L1Q5_9SACH] | -
PS phospholipase B (1-16:1, 2-16:1), cell envelope (No1) | H2O [cell envelope] + phosphatidyl-L-serine (1-16:1, 2-16:1) [cell envelope] + 1.4065e-07 prot_A0A0A8L1Q5 [cytoplasm] => H+ [cell envelope] + palmitoleate [cell envelope] + 1-acylglycerophosphoserine (16:1) [cell envelope] | several | - | PLB2 [A0A0A8L1Q5_9SACH] | -
LPS phospholipase B (16:1), cell envelope (No1) | H2O [cell envelope] + 1-acylglycerophosphoserine (16:1) [cell envelope] + 1.4065e-07 prot_A0A0A8L1Q5 [cytoplasm] => H+ [cell envelope] + palmitoleate [cell envelope] + sn-glycero-3-phosphoserine [cell envelope] | several | - | PLB2 [A0A0A8L1Q5_9SACH] | -
PS phospholipase B (1-18:0, 2-16:1), cell envelope (No1) | H2O [cell envelope] + phosphatidyl-L-serine (1-18:0, 2-16:1) [cell envelope] + 1.4065e-07 prot_A0A0A8L1Q5 [cytoplasm] => H+ [cell envelope] + palmitoleate [cell envelope] + 1-acylglycerophosphoserine (18:0) [cell envelope] | several | - | PLB2 [A0A0A8L1Q5_9SACH] | -
LPS phospholipase B (18:0), cell envelope (No1) | H2O [cell envelope] + 1-acylglycerophosphoserine (18:0) [cell envelope] + 1.4065e-07 prot_A0A0A8L1Q5 [cytoplasm] => H+ [cell envelope] + stearate [cell envelope] + sn-glycero-3-phosphoserine [cell envelope] | several | - | PLB2 [A0A0A8L1Q5_9SACH] | -
PS phospholipase B (1-18:1, 2-16:1), cell envelope (No1) | H2O [cell envelope] + phosphatidyl-L-serine (1-18:1, 2-16:1) [cell envelope] + 1.4065e-07 prot_A0A0A8L1Q5 [cytoplasm] => H+ [cell envelope] + palmitoleate [cell envelope] + 1-acylglycerophosphoserine (18:1) [cell envelope] | several | - | PLB2 [A0A0A8L1Q5_9SACH] | -
LPS phospholipase B (18:1), cell envelope (No1) | H2O [cell envelope] + 1-acylglycerophosphoserine (18:1) [cell envelope] + 1.4065e-07 prot_A0A0A8L1Q5 [cytoplasm] => H+ [cell envelope] + oleate [cell envelope] + sn-glycero-3-phosphoserine [cell envelope] | several | - | PLB2 [A0A0A8L1Q5_9SACH] | -
PS phospholipase B (1-16:0, 2-18:1), cell envelope (No1) | H2O [cell envelope] + phosphatidyl-L-serine (1-16:0, 2-18:1) [cell envelope] + 1.4065e-07 prot_A0A0A8L1Q5 [cytoplasm] => H+ [cell envelope] + oleate [cell envelope] + 1-acylglycerophosphoserine (16:0) [cell envelope] | several | - | PLB2 [A0A0A8L1Q5_9SACH] | -
PS phospholipase B (1-16:1, 2-18:1), cell envelope (No1) | H2O [cell envelope] + phosphatidyl-L-serine (1-16:1, 2-18:1) [cell envelope] + 1.4065e-07 prot_A0A0A8L1Q5 [cytoplasm] => H+ [cell envelope] + oleate [cell envelope] + 1-acylglycerophosphoserine (16:1) [cell envelope] | several | - | PLB2 [A0A0A8L1Q5_9SACH] | -
PS phospholipase B (1-18:0, 2-18:1), cell envelope (No1) | H2O [cell envelope] + phosphatidyl-L-serine (1-18:0, 2-18:1) [cell envelope] + 1.4065e-07 prot_A0A0A8L1Q5 [cytoplasm] => H+ [cell envelope] + oleate [cell envelope] + 1-acylglycerophosphoserine (18:0) [cell envelope] | several | - | PLB2 [A0A0A8L1Q5_9SACH] | -
PS phospholipase B (1-18:1, 2-18:1), cell envelope (No1) | H2O [cell envelope] + phosphatidyl-L-serine (1-18:1, 2-18:1) [cell envelope] + 1.4065e-07 prot_A0A0A8L1Q5 [cytoplasm] => H+ [cell envelope] + oleate [cell envelope] + 1-acylglycerophosphoserine (18:1) [cell envelope] | several | - | PLB2 [A0A0A8L1Q5_9SACH] | -
PC phospholipase D (1-16:0, 2-16:1), cell envelope (No1) | phosphatidylcholine (1-16:0, 2-16:1) [cell envelope] + H2O [cell envelope] + 0.00029869 prot_A0A0A8LBA1 [cytoplasm] => choline [cell envelope] + H+ [cell envelope] + phosphatidate (1-16:0, 2-16:1) [cell envelope] | several | - | SPO14 [A0A0A8LBA1_9SACH] | -
PC phospholipase D (1-16:1, 2-16:1), cell envelope (No1) | H2O [cell envelope] + phosphatidylcholine (1-16:1, 2-16:1) [cell envelope] + 0.00029869 prot_A0A0A8LBA1 [cytoplasm] => choline [cell envelope] + H+ [cell envelope] + phosphatidate (1-16:1, 2-16:1) [cell envelope] | several | - | SPO14 [A0A0A8LBA1_9SACH] | -
PC phospholipase D (1-18:0, 2-16:1), cell envelope (No1) | H2O [cell envelope] + phosphatidylcholine (1-18:0, 2-16:1) [cell envelope] + 0.00029869 prot_A0A0A8LBA1 [cytoplasm] => choline [cell envelope] + H+ [cell envelope] + phosphatidate (1-18:0, 2-16:1) [cell envelope] | several | - | SPO14 [A0A0A8LBA1_9SACH] | -
PC phospholipase D (1-18:1, 2-16:1), cell envelope (No1) | H2O [cell envelope] + phosphatidylcholine (1-18:1, 2-16:1) [cell envelope] + 0.00029869 prot_A0A0A8LBA1 [cytoplasm] => choline [cell envelope] + H+ [cell envelope] + phosphatidate (1-18:1, 2-16:1) [cell envelope] | several | - | SPO14 [A0A0A8LBA1_9SACH] | -
PC phospholipase D (1-16:0, 2-18:1), cell envelope (No1) | H2O [cell envelope] + phosphatidylcholine (1-16:0, 2-18:1) [cell envelope] + 0.00029869 prot_A0A0A8LBA1 [cytoplasm] => choline [cell envelope] + H+ [cell envelope] + phosphatidate (1-16:0, 2-18:1) [cell envelope] | several | - | SPO14 [A0A0A8LBA1_9SACH] | -
PC phospholipase D (1-16:1, 2-18:1), cell envelope (No1) | H2O [cell envelope] + phosphatidylcholine (1-16:1, 2-18:1) [cell envelope] + 0.00029869 prot_A0A0A8LBA1 [cytoplasm] => choline [cell envelope] + H+ [cell envelope] + phosphatidate (1-16:1, 2-18:1) [cell envelope] | several | - | SPO14 [A0A0A8LBA1_9SACH] | -
PC phospholipase D (1-18:0, 2-18:1), cell envelope (No1) | H2O [cell envelope] + phosphatidylcholine (1-18:0, 2-18:1) [cell envelope] + 0.00029869 prot_A0A0A8LBA1 [cytoplasm] => choline [cell envelope] + H+ [cell envelope] + phosphatidate (1-18:0, 2-18:1) [cell envelope] | several | - | SPO14 [A0A0A8LBA1_9SACH] | -
PC phospholipase D (1-18:1, 2-18:1), cell envelope (No1) | H2O [cell envelope] + phosphatidylcholine (1-18:1, 2-18:1) [cell envelope] + 0.00029869 prot_A0A0A8LBA1 [cytoplasm] => choline [cell envelope] + H+ [cell envelope] + phosphatidate (1-18:1, 2-18:1) [cell envelope] | several | - | SPO14 [A0A0A8LBA1_9SACH] | -
TAG lipase (1-16:0, 2-16:1, 3-16:0), lipid particle (arm) | triglyceride (1-16:0, 2-16:1, 3-16:0) + H2O => pmet_r_3264 | lipid particle | - | LDH1 [A0A0A8LAC7_9SACH] or TGL4 [A0A0A8KYY9_9SACH] or TGL3 [A0A0A8KZ20_9SACH] or TGL5 [YOR081C] or ATG15 [A0A0A8L222_9SACH] | -
TAG lipase (1-16:0, 2-16:1, 3-16:0), lipid particle (No1) | pmet_r_3264 [lipid particle] + 0.00015579 prot_A0A0A8LAC7 [cytoplasm] => H+ [lipid particle] + palmitate [lipid particle] + diglyceride (1-16:0, 2-16:1) [lipid particle] | several | - | LDH1 [A0A0A8LAC7_9SACH] | -
TAG lipase (1-16:0, 2-16:1, 3-16:0), lipid particle (No2) | 0.00015579 prot_A0A0A8KYY9 [cytoplasm] + pmet_r_3264 [lipid particle] => H+ [lipid particle] + palmitate [lipid particle] + diglyceride (1-16:0, 2-16:1) [lipid particle] | several | - | TGL4 [A0A0A8KYY9_9SACH] | -
TAG lipase (1-16:0, 2-16:1, 3-16:0), lipid particle (No3) | pmet_r_3264 [lipid particle] + 0.00015579 prot_A0A0A8KZ20 [cytoplasm] => H+ [lipid particle] + palmitate [lipid particle] + diglyceride (1-16:0, 2-16:1) [lipid particle] | several | - | TGL3 [A0A0A8KZ20_9SACH] | -
TAG lipase (1-16:0, 2-16:1, 3-16:0), lipid particle (No4) | pmet_r_3264 [lipid particle] + 0.00015579 prot_A0A0A8L222 [cytoplasm] => H+ [lipid particle] + palmitate [lipid particle] + diglyceride (1-16:0, 2-16:1) [lipid particle] | several | - | ATG15 [A0A0A8L222_9SACH] | -
TAG lipase (1-16:0, 2-16:1, 3-16:1), lipid particle (arm) | triglyceride (1-16:0, 2-16:1, 3-16:1) + H2O => pmet_r_3265 | lipid particle | - | LDH1 [A0A0A8LAC7_9SACH] or TGL4 [A0A0A8KYY9_9SACH] or TGL3 [A0A0A8KZ20_9SACH] or TGL5 [YOR081C] | -
TAG lipase (1-16:0, 2-16:1, 3-16:1), lipid particle (No1) | 0.00015579 prot_A0A0A8LAC7 [cytoplasm] + pmet_r_3265 [lipid particle] => H+ [lipid particle] + palmitoleate [lipid particle] + diglyceride (1-16:0, 2-16:1) [lipid particle] | several | - | LDH1 [A0A0A8LAC7_9SACH] | -
TAG lipase (1-16:0, 2-16:1, 3-16:1), lipid particle (No2) | 0.00015579 prot_A0A0A8KYY9 [cytoplasm] + pmet_r_3265 [lipid particle] => H+ [lipid particle] + palmitoleate [lipid particle] + diglyceride (1-16:0, 2-16:1) [lipid particle] | several | - | TGL4 [A0A0A8KYY9_9SACH] | -
TAG lipase (1-16:0, 2-16:1, 3-16:1), lipid particle (No3) | 0.00015579 prot_A0A0A8KZ20 [cytoplasm] + pmet_r_3265 [lipid particle] => H+ [lipid particle] + palmitoleate [lipid particle] + diglyceride (1-16:0, 2-16:1) [lipid particle] | several | - | TGL3 [A0A0A8KZ20_9SACH] | -
TAG lipase (1-16:0, 2-16:1, 3-18:0), lipid particle (arm) | triglyceride (1-16:0, 2-16:1, 3-18:0) + H2O => pmet_r_3266 | lipid particle | - | LDH1 [A0A0A8LAC7_9SACH] or TGL4 [A0A0A8KYY9_9SACH] or TGL3 [A0A0A8KZ20_9SACH] or TGL5 [YOR081C] | -
TAG lipase (1-16:0, 2-16:1, 3-18:0), lipid particle (No1) | 0.00015579 prot_A0A0A8LAC7 [cytoplasm] + pmet_r_3266 [lipid particle] => H+ [lipid particle] + stearate [lipid particle] + diglyceride (1-16:0, 2-16:1) [lipid particle] | several | - | LDH1 [A0A0A8LAC7_9SACH] | -
TAG lipase (1-16:0, 2-16:1, 3-18:0), lipid particle (No2) | 0.00015579 prot_A0A0A8KYY9 [cytoplasm] + pmet_r_3266 [lipid particle] => H+ [lipid particle] + stearate [lipid particle] + diglyceride (1-16:0, 2-16:1) [lipid particle] | several | - | TGL4 [A0A0A8KYY9_9SACH] | -
TAG lipase (1-16:0, 2-16:1, 3-18:0), lipid particle (No3) | 0.00015579 prot_A0A0A8KZ20 [cytoplasm] + pmet_r_3266 [lipid particle] => H+ [lipid particle] + stearate [lipid particle] + diglyceride (1-16:0, 2-16:1) [lipid particle] | several | - | TGL3 [A0A0A8KZ20_9SACH] | -
TAG lipase (1-16:0, 2-16:1, 3-18:1), lipid particle (arm) | triglyceride (1-16:0, 2-16:1, 3-18:1) + H2O => pmet_r_3267 | lipid particle | - | LDH1 [A0A0A8LAC7_9SACH] or TGL4 [A0A0A8KYY9_9SACH] or TGL3 [A0A0A8KZ20_9SACH] or TGL5 [YOR081C] | -
TAG lipase (1-16:0, 2-16:1, 3-18:1), lipid particle (No1) | 0.00015579 prot_A0A0A8LAC7 [cytoplasm] + pmet_r_3267 [lipid particle] => H+ [lipid particle] + oleate [lipid particle] + diglyceride (1-16:0, 2-16:1) [lipid particle] | several | - | LDH1 [A0A0A8LAC7_9SACH] | -
TAG lipase (1-16:0, 2-16:1, 3-18:1), lipid particle (No2) | 0.00015579 prot_A0A0A8KYY9 [cytoplasm] + pmet_r_3267 [lipid particle] => H+ [lipid particle] + oleate [lipid particle] + diglyceride (1-16:0, 2-16:1) [lipid particle] | several | - | TGL4 [A0A0A8KYY9_9SACH] | -
TAG lipase (1-16:0, 2-16:1, 3-18:1), lipid particle (No3) | 0.00015579 prot_A0A0A8KZ20 [cytoplasm] + pmet_r_3267 [lipid particle] => H+ [lipid particle] + oleate [lipid particle] + diglyceride (1-16:0, 2-16:1) [lipid particle] | several | - | TGL3 [A0A0A8KZ20_9SACH] | -
TAG lipase (1-16:1, 2-16:1, 3-16:0), lipid particle (arm) | triglyceride (1-16:1, 2-16:1, 3-16:0) + H2O => pmet_r_3268 | lipid particle | - | LDH1 [A0A0A8LAC7_9SACH] or TGL4 [A0A0A8KYY9_9SACH] or TGL3 [A0A0A8KZ20_9SACH] or TGL5 [YOR081C] | -
TAG lipase (1-16:1, 2-16:1, 3-16:0), lipid particle (No1) | 0.00015579 prot_A0A0A8LAC7 [cytoplasm] + pmet_r_3268 [lipid particle] => H+ [lipid particle] + palmitate [lipid particle] + diglyceride (1-16:1, 2-16:1) [lipid particle] | several | - | LDH1 [A0A0A8LAC7_9SACH] | -
TAG lipase (1-16:1, 2-16:1, 3-16:0), lipid particle (No2) | 0.00015579 prot_A0A0A8KYY9 [cytoplasm] + pmet_r_3268 [lipid particle] => H+ [lipid particle] + palmitate [lipid particle] + diglyceride (1-16:1, 2-16:1) [lipid particle] | several | - | TGL4 [A0A0A8KYY9_9SACH] | -
TAG lipase (1-16:1, 2-16:1, 3-16:0), lipid particle (No3) | 0.00015579 prot_A0A0A8KZ20 [cytoplasm] + pmet_r_3268 [lipid particle] => H+ [lipid particle] + palmitate [lipid particle] + diglyceride (1-16:1, 2-16:1) [lipid particle] | several | - | TGL3 [A0A0A8KZ20_9SACH] | -
TAG lipase (1-16:1, 2-16:1, 3-16:1), lipid particle (arm) | triglyceride (1-16:1, 2-16:1, 3-16:1) + H2O => pmet_r_3269 | lipid particle | - | LDH1 [A0A0A8LAC7_9SACH] or TGL4 [A0A0A8KYY9_9SACH] or TGL3 [A0A0A8KZ20_9SACH] or TGL5 [YOR081C] | -
TAG lipase (1-16:1, 2-16:1, 3-16:1), lipid particle (No1) | 0.00015579 prot_A0A0A8LAC7 [cytoplasm] + pmet_r_3269 [lipid particle] => H+ [lipid particle] + palmitoleate [lipid particle] + diglyceride (1-16:1, 2-16:1) [lipid particle] | several | - | LDH1 [A0A0A8LAC7_9SACH] | -
TAG lipase (1-16:1, 2-16:1, 3-16:1), lipid particle (No2) | 0.00015579 prot_A0A0A8KYY9 [cytoplasm] + pmet_r_3269 [lipid particle] => H+ [lipid particle] + palmitoleate [lipid particle] + diglyceride (1-16:1, 2-16:1) [lipid particle] | several | - | TGL4 [A0A0A8KYY9_9SACH] | -
TAG lipase (1-16:1, 2-16:1, 3-16:1), lipid particle (No3) | 0.00015579 prot_A0A0A8KZ20 [cytoplasm] + pmet_r_3269 [lipid particle] => H+ [lipid particle] + palmitoleate [lipid particle] + diglyceride (1-16:1, 2-16:1) [lipid particle] | several | - | TGL3 [A0A0A8KZ20_9SACH] | -
TAG lipase (1-16:1, 2-16:1, 3-18:0), lipid particle (arm) | triglyceride (1-16:1, 2-16:1, 3-18:0) + H2O => pmet_r_3270 | lipid particle | - | LDH1 [A0A0A8LAC7_9SACH] or TGL4 [A0A0A8KYY9_9SACH] or TGL3 [A0A0A8KZ20_9SACH] or TGL5 [YOR081C] | -
TAG lipase (1-16:1, 2-16:1, 3-18:0), lipid particle (No1) | 0.00015579 prot_A0A0A8LAC7 [cytoplasm] + pmet_r_3270 [lipid particle] => H+ [lipid particle] + stearate [lipid particle] + diglyceride (1-16:1, 2-16:1) [lipid particle] | several | - | LDH1 [A0A0A8LAC7_9SACH] | -
TAG lipase (1-16:1, 2-16:1, 3-18:0), lipid particle (No2) | 0.00015579 prot_A0A0A8KYY9 [cytoplasm] + pmet_r_3270 [lipid particle] => H+ [lipid particle] + stearate [lipid particle] + diglyceride (1-16:1, 2-16:1) [lipid particle] | several | - | TGL4 [A0A0A8KYY9_9SACH] | -
TAG lipase (1-16:1, 2-16:1, 3-18:0), lipid particle (No3) | 0.00015579 prot_A0A0A8KZ20 [cytoplasm] + pmet_r_3270 [lipid particle] => H+ [lipid particle] + stearate [lipid particle] + diglyceride (1-16:1, 2-16:1) [lipid particle] | several | - | TGL3 [A0A0A8KZ20_9SACH] | -
TAG lipase (1-16:1, 2-16:1, 3-18:1), lipid particle (arm) | triglyceride (1-16:1, 2-16:1, 3-18:1) + H2O => pmet_r_3271 | lipid particle | - | LDH1 [A0A0A8LAC7_9SACH] or TGL4 [A0A0A8KYY9_9SACH] or TGL3 [A0A0A8KZ20_9SACH] or TGL5 [YOR081C] | -
TAG lipase (1-16:1, 2-16:1, 3-18:1), lipid particle (No1) | 0.00015579 prot_A0A0A8LAC7 [cytoplasm] + pmet_r_3271 [lipid particle] => H+ [lipid particle] + oleate [lipid particle] + diglyceride (1-16:1, 2-16:1) [lipid particle] | several | - | LDH1 [A0A0A8LAC7_9SACH] | -
TAG lipase (1-16:1, 2-16:1, 3-18:1), lipid particle (No2) | 0.00015579 prot_A0A0A8KYY9 [cytoplasm] + pmet_r_3271 [lipid particle] => H+ [lipid particle] + oleate [lipid particle] + diglyceride (1-16:1, 2-16:1) [lipid particle] | several | - | TGL4 [A0A0A8KYY9_9SACH] | -
TAG lipase (1-16:1, 2-16:1, 3-18:1), lipid particle (No3) | 0.00015579 prot_A0A0A8KZ20 [cytoplasm] + pmet_r_3271 [lipid particle] => H+ [lipid particle] + oleate [lipid particle] + diglyceride (1-16:1, 2-16:1) [lipid particle] | several | - | TGL3 [A0A0A8KZ20_9SACH] | -
TAG lipase (1-18:0, 2-16:1, 3-16:0), lipid particle (arm) | triglyceride (1-18:0, 2-16:1, 3-16:0) + H2O => pmet_r_3272 | lipid particle | - | LDH1 [A0A0A8LAC7_9SACH] or TGL4 [A0A0A8KYY9_9SACH] or TGL3 [A0A0A8KZ20_9SACH] or TGL5 [YOR081C] | -
TAG lipase (1-18:0, 2-16:1, 3-16:0), lipid particle (No1) | 0.00015579 prot_A0A0A8LAC7 [cytoplasm] + pmet_r_3272 [lipid particle] => H+ [lipid particle] + palmitate [lipid particle] + diglyceride (1-18:0, 2-16:1) [lipid particle] | several | - | LDH1 [A0A0A8LAC7_9SACH] | -
TAG lipase (1-18:0, 2-16:1, 3-16:0), lipid particle (No2) | 0.00015579 prot_A0A0A8KYY9 [cytoplasm] + pmet_r_3272 [lipid particle] => H+ [lipid particle] + palmitate [lipid particle] + diglyceride (1-18:0, 2-16:1) [lipid particle] | several | - | TGL4 [A0A0A8KYY9_9SACH] | -
TAG lipase (1-18:0, 2-16:1, 3-16:0), lipid particle (No3) | 0.00015579 prot_A0A0A8KZ20 [cytoplasm] + pmet_r_3272 [lipid particle] => H+ [lipid particle] + palmitate [lipid particle] + diglyceride (1-18:0, 2-16:1) [lipid particle] | several | - | TGL3 [A0A0A8KZ20_9SACH] | -
TAG lipase (1-18:0, 2-16:1, 3-16:1), lipid particle (arm) | triglyceride (1-18:0, 2-16:1, 3-16:1) + H2O => pmet_r_3273 | lipid particle | - | LDH1 [A0A0A8LAC7_9SACH] or TGL4 [A0A0A8KYY9_9SACH] or TGL3 [A0A0A8KZ20_9SACH] or TGL5 [YOR081C] | -
TAG lipase (1-18:0, 2-16:1, 3-16:1), lipid particle (No1) | 0.00015579 prot_A0A0A8LAC7 [cytoplasm] + pmet_r_3273 [lipid particle] => H+ [lipid particle] + palmitoleate [lipid particle] + diglyceride (1-18:0, 2-16:1) [lipid particle] | several | - | LDH1 [A0A0A8LAC7_9SACH] | -
TAG lipase (1-18:0, 2-16:1, 3-16:1), lipid particle (No2) | 0.00015579 prot_A0A0A8KYY9 [cytoplasm] + pmet_r_3273 [lipid particle] => H+ [lipid particle] + palmitoleate [lipid particle] + diglyceride (1-18:0, 2-16:1) [lipid particle] | several | - | TGL4 [A0A0A8KYY9_9SACH] | -
TAG lipase (1-18:0, 2-16:1, 3-16:1), lipid particle (No3) | 0.00015579 prot_A0A0A8KZ20 [cytoplasm] + pmet_r_3273 [lipid particle] => H+ [lipid particle] + palmitoleate [lipid particle] + diglyceride (1-18:0, 2-16:1) [lipid particle] | several | - | TGL3 [A0A0A8KZ20_9SACH] | -
TAG lipase (1-18:0, 2-16:1, 3-18:0), lipid particle (arm) | triglyceride (1-18:0, 2-16:1, 3-18:0) + H2O => pmet_r_3274 | lipid particle | - | LDH1 [A0A0A8LAC7_9SACH] or TGL4 [A0A0A8KYY9_9SACH] or TGL3 [A0A0A8KZ20_9SACH] or TGL5 [YOR081C] | -
TAG lipase (1-18:0, 2-16:1, 3-18:0), lipid particle (No1) | 0.00015579 prot_A0A0A8LAC7 [cytoplasm] + pmet_r_3274 [lipid particle] => H+ [lipid particle] + stearate [lipid particle] + diglyceride (1-18:0, 2-16:1) [lipid particle] | several | - | LDH1 [A0A0A8LAC7_9SACH] | -
TAG lipase (1-18:0, 2-16:1, 3-18:0), lipid particle (No2) | 0.00015579 prot_A0A0A8KYY9 [cytoplasm] + pmet_r_3274 [lipid particle] => H+ [lipid particle] + stearate [lipid particle] + diglyceride (1-18:0, 2-16:1) [lipid particle] | several | - | TGL4 [A0A0A8KYY9_9SACH] | -
TAG lipase (1-18:0, 2-16:1, 3-18:0), lipid particle (No3) | 0.00015579 prot_A0A0A8KZ20 [cytoplasm] + pmet_r_3274 [lipid particle] => H+ [lipid particle] + stearate [lipid particle] + diglyceride (1-18:0, 2-16:1) [lipid particle] | several | - | TGL3 [A0A0A8KZ20_9SACH] | -
TAG lipase (1-18:0, 2-16:1, 3-18:1), lipid particle (arm) | triglyceride (1-18:0, 2-16:1, 3-18:1) + H2O => pmet_r_3275 | lipid particle | - | LDH1 [A0A0A8LAC7_9SACH] or TGL4 [A0A0A8KYY9_9SACH] or TGL3 [A0A0A8KZ20_9SACH] or TGL5 [YOR081C] | -
TAG lipase (1-18:0, 2-16:1, 3-18:1), lipid particle (No1) | 0.00015579 prot_A0A0A8LAC7 [cytoplasm] + pmet_r_3275 [lipid particle] => H+ [lipid particle] + oleate [lipid particle] + diglyceride (1-18:0, 2-16:1) [lipid particle] | several | - | LDH1 [A0A0A8LAC7_9SACH] | -
TAG lipase (1-18:0, 2-16:1, 3-18:1), lipid particle (No2) | 0.00015579 prot_A0A0A8KYY9 [cytoplasm] + pmet_r_3275 [lipid particle] => H+ [lipid particle] + oleate [lipid particle] + diglyceride (1-18:0, 2-16:1) [lipid particle] | several | - | TGL4 [A0A0A8KYY9_9SACH] | -
TAG lipase (1-18:0, 2-16:1, 3-18:1), lipid particle (No3) | 0.00015579 prot_A0A0A8KZ20 [cytoplasm] + pmet_r_3275 [lipid particle] => H+ [lipid particle] + oleate [lipid particle] + diglyceride (1-18:0, 2-16:1) [lipid particle] | several | - | TGL3 [A0A0A8KZ20_9SACH] | -
TAG lipase (1-18:1, 2-16:1, 3-16:0), lipid particle (arm) | triglyceride (1-18:1, 2-16:1, 3-16:0) + H2O => pmet_r_3276 | lipid particle | - | LDH1 [A0A0A8LAC7_9SACH] or TGL4 [A0A0A8KYY9_9SACH] or TGL3 [A0A0A8KZ20_9SACH] or TGL5 [YOR081C] | -
TAG lipase (1-18:1, 2-16:1, 3-16:0), lipid particle (No1) | 0.00015579 prot_A0A0A8LAC7 [cytoplasm] + pmet_r_3276 [lipid particle] => H+ [lipid particle] + palmitate [lipid particle] + diglyceride (1-18:1, 2-16:1) [lipid particle] | several | - | LDH1 [A0A0A8LAC7_9SACH] | -
TAG lipase (1-18:1, 2-16:1, 3-16:0), lipid particle (No2) | 0.00015579 prot_A0A0A8KYY9 [cytoplasm] + pmet_r_3276 [lipid particle] => H+ [lipid particle] + palmitate [lipid particle] + diglyceride (1-18:1, 2-16:1) [lipid particle] | several | - | TGL4 [A0A0A8KYY9_9SACH] | -
TAG lipase (1-18:1, 2-16:1, 3-16:0), lipid particle (No3) | 0.00015579 prot_A0A0A8KZ20 [cytoplasm] + pmet_r_3276 [lipid particle] => H+ [lipid particle] + palmitate [lipid particle] + diglyceride (1-18:1, 2-16:1) [lipid particle] | several | - | TGL3 [A0A0A8KZ20_9SACH] | -
TAG lipase (1-18:1, 2-16:1, 3-16:1), lipid particle (arm) | triglyceride (1-18:1, 2-16:1, 3-16:1) + H2O => pmet_r_3277 | lipid particle | - | LDH1 [A0A0A8LAC7_9SACH] or TGL4 [A0A0A8KYY9_9SACH] or TGL3 [A0A0A8KZ20_9SACH] or TGL5 [YOR081C] | -
TAG lipase (1-18:1, 2-16:1, 3-16:1), lipid particle (No1) | 0.00015579 prot_A0A0A8LAC7 [cytoplasm] + pmet_r_3277 [lipid particle] => H+ [lipid particle] + palmitoleate [lipid particle] + diglyceride (1-18:1, 2-16:1) [lipid particle] | several | - | LDH1 [A0A0A8LAC7_9SACH] | -
TAG lipase (1-18:1, 2-16:1, 3-16:1), lipid particle (No2) | 0.00015579 prot_A0A0A8KYY9 [cytoplasm] + pmet_r_3277 [lipid particle] => H+ [lipid particle] + palmitoleate [lipid particle] + diglyceride (1-18:1, 2-16:1) [lipid particle] | several | - | TGL4 [A0A0A8KYY9_9SACH] | -
TAG lipase (1-18:1, 2-16:1, 3-16:1), lipid particle (No3) | 0.00015579 prot_A0A0A8KZ20 [cytoplasm] + pmet_r_3277 [lipid particle] => H+ [lipid particle] + palmitoleate [lipid particle] + diglyceride (1-18:1, 2-16:1) [lipid particle] | several | - | TGL3 [A0A0A8KZ20_9SACH] | -
TAG lipase (1-18:1, 2-16:1, 3-18:0), lipid particle (arm) | triglyceride (1-18:1, 2-16:1, 3-18:0) + H2O => pmet_r_3278 | lipid particle | - | LDH1 [A0A0A8LAC7_9SACH] or TGL4 [A0A0A8KYY9_9SACH] or TGL3 [A0A0A8KZ20_9SACH] or TGL5 [YOR081C] | -
TAG lipase (1-18:1, 2-16:1, 3-18:0), lipid particle (No1) | 0.00015579 prot_A0A0A8LAC7 [cytoplasm] + pmet_r_3278 [lipid particle] => H+ [lipid particle] + stearate [lipid particle] + diglyceride (1-18:1, 2-16:1) [lipid particle] | several | - | LDH1 [A0A0A8LAC7_9SACH] | -
TAG lipase (1-18:1, 2-16:1, 3-18:0), lipid particle (No2) | 0.00015579 prot_A0A0A8KYY9 [cytoplasm] + pmet_r_3278 [lipid particle] => H+ [lipid particle] + stearate [lipid particle] + diglyceride (1-18:1, 2-16:1) [lipid particle] | several | - | TGL4 [A0A0A8KYY9_9SACH] | -
TAG lipase (1-18:1, 2-16:1, 3-18:0), lipid particle (No3) | 0.00015579 prot_A0A0A8KZ20 [cytoplasm] + pmet_r_3278 [lipid particle] => H+ [lipid particle] + stearate [lipid particle] + diglyceride (1-18:1, 2-16:1) [lipid particle] | several | - | TGL3 [A0A0A8KZ20_9SACH] | -
TAG lipase (1-18:1, 2-16:1, 3-18:1), lipid particle (arm) | triglyceride (1-18:1, 2-16:1, 3-18:1) + H2O => pmet_r_3279 | lipid particle | - | LDH1 [A0A0A8LAC7_9SACH] or TGL4 [A0A0A8KYY9_9SACH] or TGL3 [A0A0A8KZ20_9SACH] or TGL5 [YOR081C] | -
TAG lipase (1-18:1, 2-16:1, 3-18:1), lipid particle (No1) | 0.00015579 prot_A0A0A8LAC7 [cytoplasm] + pmet_r_3279 [lipid particle] => H+ [lipid particle] + oleate [lipid particle] + diglyceride (1-18:1, 2-16:1) [lipid particle] | several | - | LDH1 [A0A0A8LAC7_9SACH] | -
TAG lipase (1-18:1, 2-16:1, 3-18:1), lipid particle (No2) | 0.00015579 prot_A0A0A8KYY9 [cytoplasm] + pmet_r_3279 [lipid particle] => H+ [lipid particle] + oleate [lipid particle] + diglyceride (1-18:1, 2-16:1) [lipid particle] | several | - | TGL4 [A0A0A8KYY9_9SACH] | -
TAG lipase (1-18:1, 2-16:1, 3-18:1), lipid particle (No3) | 0.00015579 prot_A0A0A8KZ20 [cytoplasm] + pmet_r_3279 [lipid particle] => H+ [lipid particle] + oleate [lipid particle] + diglyceride (1-18:1, 2-16:1) [lipid particle] | several | - | TGL3 [A0A0A8KZ20_9SACH] | -
TAG lipase (1-16:0, 2-18:1, 3-16:0), lipid particle (arm) | triglyceride (1-16:0, 2-18:1, 3-16:0) + H2O => pmet_r_3280 | lipid particle | - | LDH1 [A0A0A8LAC7_9SACH] or TGL4 [A0A0A8KYY9_9SACH] or TGL3 [A0A0A8KZ20_9SACH] or TGL5 [YOR081C] | -
TAG lipase (1-16:0, 2-18:1, 3-16:0), lipid particle (No1) | 0.00015579 prot_A0A0A8LAC7 [cytoplasm] + pmet_r_3280 [lipid particle] => H+ [lipid particle] + palmitate [lipid particle] + diglyceride (1-16:0, 2-18:1) [lipid particle] | several | - | LDH1 [A0A0A8LAC7_9SACH] | -
TAG lipase (1-16:0, 2-18:1, 3-16:0), lipid particle (No2) | 0.00015579 prot_A0A0A8KYY9 [cytoplasm] + pmet_r_3280 [lipid particle] => H+ [lipid particle] + palmitate [lipid particle] + diglyceride (1-16:0, 2-18:1) [lipid particle] | several | - | TGL4 [A0A0A8KYY9_9SACH] | -
TAG lipase (1-16:0, 2-18:1, 3-16:0), lipid particle (No3) | 0.00015579 prot_A0A0A8KZ20 [cytoplasm] + pmet_r_3280 [lipid particle] => H+ [lipid particle] + palmitate [lipid particle] + diglyceride (1-16:0, 2-18:1) [lipid particle] | several | - | TGL3 [A0A0A8KZ20_9SACH] | -
TAG lipase (1-16:0, 2-18:1, 3-16:1), lipid particle (arm) | triglyceride (1-16:0, 2-18:1, 3-16:1) + H2O => pmet_r_3281 | lipid particle | - | LDH1 [A0A0A8LAC7_9SACH] or TGL4 [A0A0A8KYY9_9SACH] or TGL3 [A0A0A8KZ20_9SACH] or TGL5 [YOR081C] | -
TAG lipase (1-16:0, 2-18:1, 3-16:1), lipid particle (No1) | 0.00015579 prot_A0A0A8LAC7 [cytoplasm] + pmet_r_3281 [lipid particle] => H+ [lipid particle] + palmitoleate [lipid particle] + diglyceride (1-16:0, 2-18:1) [lipid particle] | several | - | LDH1 [A0A0A8LAC7_9SACH] | -
TAG lipase (1-16:0, 2-18:1, 3-16:1), lipid particle (No2) | 0.00015579 prot_A0A0A8KYY9 [cytoplasm] + pmet_r_3281 [lipid particle] => H+ [lipid particle] + palmitoleate [lipid particle] + diglyceride (1-16:0, 2-18:1) [lipid particle] | several | - | TGL4 [A0A0A8KYY9_9SACH] | -
TAG lipase (1-16:0, 2-18:1, 3-16:1), lipid particle (No3) | 0.00015579 prot_A0A0A8KZ20 [cytoplasm] + pmet_r_3281 [lipid particle] => H+ [lipid particle] + palmitoleate [lipid particle] + diglyceride (1-16:0, 2-18:1) [lipid particle] | several | - | TGL3 [A0A0A8KZ20_9SACH] | -
TAG lipase (1-16:0, 2-18:1, 3-18:0), lipid particle (arm) | triglyceride (1-16:0, 2-18:1, 3-18:0) + H2O => pmet_r_3282 | lipid particle | - | LDH1 [A0A0A8LAC7_9SACH] or TGL4 [A0A0A8KYY9_9SACH] or TGL3 [A0A0A8KZ20_9SACH] or TGL5 [YOR081C] | -
TAG lipase (1-16:0, 2-18:1, 3-18:0), lipid particle (No1) | 0.00015579 prot_A0A0A8LAC7 [cytoplasm] + pmet_r_3282 [lipid particle] => H+ [lipid particle] + stearate [lipid particle] + diglyceride (1-16:0, 2-18:1) [lipid particle] | several | - | LDH1 [A0A0A8LAC7_9SACH] | -
TAG lipase (1-16:0, 2-18:1, 3-18:0), lipid particle (No2) | 0.00015579 prot_A0A0A8KYY9 [cytoplasm] + pmet_r_3282 [lipid particle] => H+ [lipid particle] + stearate [lipid particle] + diglyceride (1-16:0, 2-18:1) [lipid particle] | several | - | TGL4 [A0A0A8KYY9_9SACH] | -
TAG lipase (1-16:0, 2-18:1, 3-18:0), lipid particle (No3) | 0.00015579 prot_A0A0A8KZ20 [cytoplasm] + pmet_r_3282 [lipid particle] => H+ [lipid particle] + stearate [lipid particle] + diglyceride (1-16:0, 2-18:1) [lipid particle] | several | - | TGL3 [A0A0A8KZ20_9SACH] | -
TAG lipase (1-16:0, 2-18:1, 3-18:1), lipid particle (arm) | triglyceride (1-16:0, 2-18:1, 3-18:1) + H2O => pmet_r_3283 | lipid particle | - | LDH1 [A0A0A8LAC7_9SACH] or TGL4 [A0A0A8KYY9_9SACH] or TGL3 [A0A0A8KZ20_9SACH] or TGL5 [YOR081C] | -
TAG lipase (1-16:0, 2-18:1, 3-18:1), lipid particle (No1) | 0.00015579 prot_A0A0A8LAC7 [cytoplasm] + pmet_r_3283 [lipid particle] => H+ [lipid particle] + oleate [lipid particle] + diglyceride (1-16:0, 2-18:1) [lipid particle] | several | - | LDH1 [A0A0A8LAC7_9SACH] | -
TAG lipase (1-16:0, 2-18:1, 3-18:1), lipid particle (No2) | 0.00015579 prot_A0A0A8KYY9 [cytoplasm] + pmet_r_3283 [lipid particle] => H+ [lipid particle] + oleate [lipid particle] + diglyceride (1-16:0, 2-18:1) [lipid particle] | several | - | TGL4 [A0A0A8KYY9_9SACH] | -
TAG lipase (1-16:0, 2-18:1, 3-18:1), lipid particle (No3) | 0.00015579 prot_A0A0A8KZ20 [cytoplasm] + pmet_r_3283 [lipid particle] => H+ [lipid particle] + oleate [lipid particle] + diglyceride (1-16:0, 2-18:1) [lipid particle] | several | - | TGL3 [A0A0A8KZ20_9SACH] | -
TAG lipase (1-16:1, 2-18:1, 3-16:0), lipid particle (arm) | triglyceride (1-16:1, 2-18:1, 3-16:0) + H2O => pmet_r_3284 | lipid particle | - | LDH1 [A0A0A8LAC7_9SACH] or TGL4 [A0A0A8KYY9_9SACH] or TGL3 [A0A0A8KZ20_9SACH] or TGL5 [YOR081C] | -
TAG lipase (1-16:1, 2-18:1, 3-16:0), lipid particle (No1) | 0.00015579 prot_A0A0A8LAC7 [cytoplasm] + pmet_r_3284 [lipid particle] => H+ [lipid particle] + palmitate [lipid particle] + diglyceride (1-16:1, 2-18:1) [lipid particle] | several | - | LDH1 [A0A0A8LAC7_9SACH] | -
TAG lipase (1-16:1, 2-18:1, 3-16:0), lipid particle (No2) | 0.00015579 prot_A0A0A8KYY9 [cytoplasm] + pmet_r_3284 [lipid particle] => H+ [lipid particle] + palmitate [lipid particle] + diglyceride (1-16:1, 2-18:1) [lipid particle] | several | - | TGL4 [A0A0A8KYY9_9SACH] | -
TAG lipase (1-16:1, 2-18:1, 3-16:0), lipid particle (No3) | 0.00015579 prot_A0A0A8KZ20 [cytoplasm] + pmet_r_3284 [lipid particle] => H+ [lipid particle] + palmitate [lipid particle] + diglyceride (1-16:1, 2-18:1) [lipid particle] | several | - | TGL3 [A0A0A8KZ20_9SACH] | -
TAG lipase (1-16:1, 2-18:1, 3-16:1), lipid particle (arm) | triglyceride (1-16:1, 2-18:1, 3-16:1) + H2O => pmet_r_3285 | lipid particle | - | LDH1 [A0A0A8LAC7_9SACH] or TGL4 [A0A0A8KYY9_9SACH] or TGL3 [A0A0A8KZ20_9SACH] or TGL5 [YOR081C] | -

Subsystem: Glycerophospholipid metabolism